adenosylcobalamin salvage from cobalamin in Isoalcanivorax pacificus
Subsystem of Alcanivorax-pacificus (paromita98/RECONSTRUCTION-OF-GENOME-SCALE-METABOLIC-MODEL), a genome-scale metabolic model of Isoalcanivorax pacificus. It holds 4 reactions.

- ATP + Cob(I)yrinate diamide <=> Triphosphate + Adenosyl cobyrinate diamide in the cytosol. ATP:cob(I)yrinic acid-a,c-diamide Cobeta-adenosyltransferase (EC 2.5.1.17), no gene assigned.
- ATP + Cobinamide <=> Triphosphate + Adenosyl cobinamide in the cytosol. ATP:cobinamide Cobeta-adenosyltransferase (EC 2.5.1.17), no gene assigned.
- ATP + Cbl <=> Triphosphate + Calomide in the cytosol. ATP:cob(I)alamin Co-beta-adenosyltransferase (EC 2.5.1.17), no gene assigned.
- H2O + ATP + Cbl => PPi + Phosphate + H+ + Calomide in the cytosol. cob(I)alamin adenosyltransferase (EC 2.5.1.17), no gene assigned.